One subsystem of mitoMAP (james-os/Metabolic-pipeline), a genome-scale metabolic model of Mus musculus: 6 reactions and 24 genes.

1. FACOAL160i ATP + Hexadecanoic acid + CoA --> AMP + Palmitoyl-CoA + Diphosphate
   ATP + CoA + Hexadecanoic acid → AMP + Palmitoyl-CoA + Diphosphate  (cytosol)
   Genes: Acsl1 or Acsl3 or Acsl4 or Acsbg1 or Acsl6 or Acsl5 or Acsbg2 or ENSG00000151726 or ENSG00000123983 or ENSG00000068366 or ENSG00000103740 or ENSG00000164398 or ENSG00000197142 or ENSG00000130377

2. C160CPT1 Palmitoyl-CoA + L-Carnitine --> CoA + L-Palmitoylcarnitine, EC 2.3.1.21
   L-Carnitine + Palmitoyl-CoA ⇌ CoA + L-Palmitoylcarnitine  (cytosol)
   Genes: Cpt1b or ENSG00000205560

3. r2435 carnitine carrier - Carnitine out, acyl carnitine in
   L-Carnitine [mitochondrion] + L-Palmitoylcarnitine [cytosol] ⇌ L-Carnitine [cytosol] + L-Palmitoylcarnitine [mitochondrion]
   Genes: Slc25a20 or ENSG00000178537

4. C160CPT2 CoA + L-Palmitoylcarnitine --> Palmitoyl-CoA + L-Carnitine, EC 2.3.1.21
   CoA + L-Palmitoylcarnitine ⇌ L-Carnitine + Palmitoyl-CoA  (mitochondrion)
   Genes: Cpt2 or ENSG00000157184

5. PPA Pyrophosphate+H2O-->2Orthophosphate, EC 3.6.1.1
   H2O + Diphosphate → H + 2 Orthophosphate  (cytosol)
   Genes: Ppa1 or ENSG00000180817

6. PPAm Pyrophosphate+H2O-->2Orthophosphate, EC 3.6.1.1
   H2O + Diphosphate ⇌ H + 2 Orthophosphate  (mitochondrion)
   Genes: Ppa2 or ENSG00000138777

Subsystem: Carnitine shuttle